One subsystem of AGORA2 Streptococcus pneumoniae GA44452, a genome-scale metabolic model of Streptococcus pneumoniae GA44452, version 2.01: 3 reactions and 2 genes.

1. 6, 7-Dihydropteridine Reductase, EC 1.5.1.34
   6,7-dihydrobiopterin + H+ + NADH → NAD+ + 5,6,7,8-tetrahydrobiopterin  (cytosol)
   Genes: SPAR84_RS06365
   MetaNetX MNXR97436

2. GTP Cyclohydrolase I, EC 3.5.4.16
   GTP + H2O → 7,8-dihydroneopterin 3-triphosphate(4-) + Formate + H+  (cytosol)
   Genes: 760825.3.293_1.peg
   Rhea 17476; KEGG R00424; MetaNetX MNXR100453

3. NADPH:6, 7-Dihydropteridine Oxidoreductase Ec:1.5.1.34
   6,7-dihydrobiopterin + H+ + NADPH → NADP+ + 5,6,7,8-tetrahydrobiopterin  (cytosol)
   Genes: SPAR84_RS06365
   MetaNetX MNXR105334

Genes: SPAR84_RS06365, 760825.3.293_1.peg

Subsystem: Tetrahydrobiopterin metabolism